# Carbon fixation pathways in prokaryotes - Streptomyces sp. CdTB01
KEGG pathway scx00720
Organism: Streptomyces sp. CdTB01 (Prokaryotes > Bacteria > Actinomycetota > Streptomyces)
Derived from the reference map by orthology, which does not show that the pathway is active here.
Class: Metabolism > Energy metabolism

## Phosphate acetyltransferase-acetate kinase pathway, acetyl-CoA => acetate (module M00579, complete in this genome)
Step 1: Acetyl-CoA <=> Acetyl phosphate. Acetyl-CoA + Orthophosphate <=> CoA + Acetyl phosphate (R00230, EC 2.3.1.8). Catalysed by phosphate acetyltransferase: AS200_16365.
Step 2: Acetyl phosphate <=> Acetate. ATP + Acetate <=> ADP + Acetyl phosphate (R00315, EC 2.7.2.1). Catalysed by acetate kinase: AS200_16370, AS200_43925.

## Reductive citrate cycle (Arnon-Buchanan cycle) (module M00173, partly present)
Step 1: Acetyl-CoA => Pyruvate. 2 Reduced ferredoxin + Acetyl-CoA + CO2 + 2 H+ <=> 2 Oxidized ferredoxin + Pyruvate + CoA (R01196, EC 1.2.7.1, 1.2.7.11). Catalysed by pyruvate ferredoxin oxidoreductase alpha subunit: porA (AS200_39855); pyruvate ferredoxin oxidoreductase beta subunit: AS200_39850; pyruvate ferredoxin oxidoreductase gamma subunit: AS200_39860; 2-oxoglutarate/2-oxoacid ferredoxin oxidoreductase subunit alpha: AS200_14340, AS200_20770; 2-oxoglutarate/2-oxoacid ferredoxin oxidoreductase subunit beta: AS200_14335, AS200_20775.
Step 2: Pyruvate => Phosphoenolpyruvate. ATP + Pyruvate + Orthophosphate <=> AMP + Phosphoenolpyruvate + Diphosphate (R00206, EC 2.7.9.1). Catalysed by pyruvate, orthophosphate dikinase: AS200_30115, AS200_40215.
Step 3: Phosphoenolpyruvate => Oxaloacetate. Orthophosphate + Oxaloacetate <=> H2O + Phosphoenolpyruvate + CO2 (R00345, EC 4.1.1.31). Catalysed by phosphoenolpyruvate carboxylase: AS200_26730.
  Alternative to steps 2-3: Pyruvate => Oxaloacetate. ATP + Pyruvate + HCO3- <=> ADP + Orthophosphate + Oxaloacetate (R00344, EC 6.4.1.1). Catalysed by pyruvate carboxylase: AS200_37785.
Step 4: Oxaloacetate => (S)-Malate. (S)-Malate + NAD+ <=> Oxaloacetate + NADH + H+ (R00342, EC 1.1.1.37). Catalysed by malate dehydrogenase: AS200_19665.
Step 5: (S)-Malate <=> Fumarate. (S)-Malate <=> Fumarate + H2O (R01082, EC 4.2.1.2). Catalysed by fumarate hydratase, class I: AS200_18580; fumarate hydratase, class II: aspA (AS200_18585).
Step 6: Fumarate <=> Succinate. Quinone + Succinate <=> Hydroquinone + Fumarate (R02164, EC 1.3.5.1). Catalysed by succinate dehydrogenase flavoprotein subunit: sdhA (AS200_07725), sdhA (AS200_18355), AS200_19435; succinate dehydrogenase iron-sulfur subunit: AS200_07720, AS200_18360, AS200_19440; succinate dehydrogenase cytochrome b subunit: AS200_07730, AS200_19425; succinate dehydrogenase membrane anchor subunit: AS200_19430.
Step 7: Succinate => Succinyl-CoA. ATP + Succinate + CoA <=> ADP + Orthophosphate + Succinyl-CoA (R00405, EC 6.2.1.5). Catalysed by succinyl-CoA synthetase alpha subunit: AS200_10280, AS200_19720; succinyl-CoA synthetase beta subunit: AS200_10285, AS200_19725.
Step 8: Succinyl-CoA => 2-Oxoglutarate. 2 Reduced ferredoxin + Succinyl-CoA + CO2 + 2 H+ <=> 2 Oxidized ferredoxin + 2-Oxoglutarate + CoA (R01197, EC 1.2.7.11, 1.2.7.3). Catalysed by 2-oxoglutarate/2-oxoacid ferredoxin oxidoreductase subunit alpha: AS200_14340, AS200_20770; 2-oxoglutarate/2-oxoacid ferredoxin oxidoreductase subunit beta: AS200_14335, AS200_20775.
Step 9: 2-Oxoglutarate => Isocitrate. Isocitrate + NADP+ <=> 2-Oxoglutarate + CO2 + NADPH + H+ (R00267, EC 1.1.1.42). Catalysed by isocitrate dehydrogenase: AS200_08195.
Step 10: Isocitrate => cis-Aconitate. Isocitrate <=> cis-Aconitate + H2O (R01900, EC 4.2.1.3). Catalysed by aconitate hydratase: acnA (AS200_12450).
Step 11: cis-Aconitate => Citrate. Citrate <=> cis-Aconitate + H2O (R01325, EC 4.2.1.3). Catalysed by aconitate hydratase: acnA.
Step 12: Citrate => (3S)-Citryl-CoA. Reaction R01322. No gene is listed for this step.
Step 13: (3S)-Citryl-CoA => Oxaloacetate + Acetyl-CoA. Reaction R00354. No gene is listed for this step.

## Further reactions
  (S)-Methylmalonyl-CoA => (R)-Methylmalonyl-CoA. (R)-Methylmalonyl-CoA <=> (S)-Methylmalonyl-CoA (R02765, EC 5.1.99.1). Catalysed by methylmalonyl-CoA/ethylmalonyl-CoA epimerase: AS200_16485.
  (R)-Methylmalonyl-CoA <=> Succinyl-CoA (R00833, EC 5.4.99.2). Catalysed by methylmalonyl-CoA mutase, N-terminal domain: AS200_19350.
  Acetoacetyl-CoA => Acetyl-CoA. 2 Acetyl-CoA <=> CoA + Acetoacetyl-CoA (R00238, EC 2.3.1.9). Catalysed by acetyl-CoA C-acetyltransferase: AS200_09145, AS200_16480, AS200_26995, AS200_40365.
  10-Formyltetrahydrofolate => 5,10-Methenyltetrahydrofolate. 5,10-Methenyltetrahydrofolate + H2O <=> 10-Formyltetrahydrofolate + H+ (R01655, EC 3.5.4.9). Catalysed by methylenetetrahydrofolate dehydrogenase (NADP+) / methenyltetrahydrofolate cyclohydrolase: AS200_19685, AS200_38865.
  5,10-Methenyltetrahydrofolate => 5,10-Methylenetetrahydrofolate. 5,10-Methylenetetrahydrofolate + NADP+ <=> 5,10-Methenyltetrahydrofolate + NADPH (R01220, EC 1.5.1.5). Catalysed by methylenetetrahydrofolate dehydrogenase (NADP+) / methenyltetrahydrofolate cyclohydrolase: AS200_19685, AS200_38865.
  5,10-Methylenetetrahydrofolate => 5-Methyltetrahydrofolate. 5-Methyltetrahydrofolate + NAD+ <=> 5,10-Methylenetetrahydrofolate + NADH + H+ (R07168, EC 1.5.1.54). Catalysed by methylenetetrahydrofolate reductase (NADH): AS200_32375, AS200_38830.
  Acetate => Acetyl-CoA. ATP + Acetate + CoA <=> AMP + Diphosphate + Acetyl-CoA (R00235, EC 6.2.1.1). Catalysed by acetyl-CoA synthetase: AS200_11415, AS200_22180, AS200_38600, AS200_39895.

## Modules complete in this genome
  Phosphate acetyltransferase-acetate kinase pathway, acetyl-CoA => acetate (M00579)
